Path2Models BMID000000141599: Valine, leucine and isoleucine degradation
Organism: Ailuropoda melanoleuca
39 reactions and 49 genes.
The model assigns no subsystems; reactions are grouped by the KEGG pathway of their KEGG reaction, so a group may be only a fragment of its pathway. Arrows are two-way because the pipeline did not curate directions.

1. succinyl-CoA:acetoacetate CoA-transferase, EC 2.8.3.5
   acetoacetate + succinyl-CoA(5-) ⇌ acetoacetyl-CoA(4-) + succinate(2-)  (intracellular)
   Genes: OXCT1
   KEGG R00410

2. Acetyl-CoA:acetyl-CoA C-acetyltransferase, EC 2.3.1.16, 2.3.1.9
   CoA + acetoacetyl-CoA(4-) ⇌ 2 acetyl-CoA(4-)  (intracellular)
   Genes: ACAT2 or ACAT1
   KEGG R00238

3. acetyl-CoA:acetoacetyl-CoA C-acetyltransferase (thioester-hydrolysing, carboxymethyl-forming), EC 2.3.3.10, 4.1.3.5
   H(+) + CoA + (3S)-3-hydroxy-3-methylglutaryl-CoA(5-) ⇌ acetoacetyl-CoA(4-) + H2O + acetyl-CoA(4-)  (intracellular)
   Genes: HMGCS1 or LOC100484975
   KEGG R01978

4. (S)-3-hydroxy-3-methylglutaryl-CoA acetoacetate-lyase (acetyl-CoA-forming), EC 4.1.3.4
   acetoacetate + acetyl-CoA(4-) ⇌ (3S)-3-hydroxy-3-methylglutaryl-CoA(5-)  (intracellular)
   Genes: HMGCL
   KEGG R01360

5. (S)-3-Hydroxy-3-methylglutaryl-CoA hydro-lyase (trans-3-methylglutaconyl-CoA-forming), EC 4.2.1.18
   H2O + 3-methylglutaconyl-CoA ⇌ (3S)-3-hydroxy-3-methylglutaryl-CoA(5-)  (intracellular)
   Genes: AUH
   KEGG R02085

6. acetyl-CoA:propanoyl-CoA 2-C-acetyltransferase, EC 2.3.1.16, 2.3.1.9
   CoA + 2-methylacetoacetyl-CoA(4-) ⇌ acetyl-CoA(4-) + propionyl-CoA(4-)  (intracellular)
   Genes: HADHB or ACAA1 or ACAA2
   KEGG R00927

7. Propanoyl-CoA:carbon-dioxide ligase (ADP-forming), EC 6.4.1.3
   H(+) + (S)-methylmalonyl-CoA(5-) + ADP + phosphate ⇌ ATP + bicarbonate + propionyl-CoA(4-)  (intracellular)
   Genes: PCCB or PCCA
   KEGG R01859

8. 3-Methylcrotonoyl-CoA:carbon-dioxide ligase (ADP-forming), EC 6.4.1.4
   H(+) + ADP + phosphate + 3-methylglutaconyl-CoA ⇌ ATP + 3-methylbut-2-enoyl-CoA + bicarbonate  (intracellular)
   Genes: MCCC1 or MCCC2
   KEGG R04138

9. 3-Hydroxyisopentyl-CoA hydro-lyase, EC 4.2.1.17
   H2O + 3-methylbut-2-enoyl-CoA ⇌ 3-hydroxyisovaleryl-CoA  (intracellular)
   Genes: ECHS1 or EHHADH or HADHA
   KEGG R04137

10. 3-methylbutanoyl-CoA:(acceptor) 2,3-oxidoreductase, EC 1.3.8.4, 1.3.8.7, 1.3.99.10, 1.3.99.3
   H(+) + isovaleryl-CoA + FAD ⇌ H(+) + FADH2 + 3-methylbut-2-enoyl-CoA  (intracellular)
   Genes: IVD or ACADM
   KEGG R04095

11. (S)-Methylmalonate semialdehyde:NAD+ oxidoreductase (CoA-propanoylating), EC 1.2.1.27
   CoA + NAD(+) + (S)-methylmalonate semialdehyde ⇌ NADH(2-) + CO(2) + propionyl-CoA(4-)  (intracellular)
   Genes: ALDH6A1
   KEGG R00935

12. R07603, EC 1.2.4.4
   2 H(+) + (S)-3-methyl-2-oxovalerate + Thiamine diphosphate ⇌ CO(2) + 2-Methyl-1-hydroxybutyl-TPP  (intracellular)
   Genes: BCKDHB or BCKDHA
   KEGG R07603

13. R07604, EC 1.2.4.4
   H(+) + [Dihydrolipoyllysine-residue (2-methylpropanoyl)transferase] S-(2-methylbutanoyl)dihydrolipoyllysine + Thiamine diphosphate ⇌ 2-Methyl-1-hydroxybutyl-TPP + Enzyme N6-(lipoyl)lysine  (intracellular)
   Genes: BCKDHB or BCKDHA
   KEGG R07604

14. enzyme N6-(dihydrolipoyl)lysine:NAD+ oxidoreductase, EC 1.8.1.4
   H(+) + NADH(2-) + Enzyme N6-(lipoyl)lysine ⇌ dihydrolipoylprotein + NAD(+)  (intracellular)
   Genes: DLD or DLST or OGDHL or OGDH
   KEGG R07618

15. (S)-2-methylbutanoyl-CoA:enzyme N6-(dihydrolipoyl)lysine S-(2-methylbutanoyl)transferase, EC 2.3.1.168
   dihydrolipoylprotein + 2-methylbutanoyl-CoA ⇌ CoA + [Dihydrolipoyllysine-residue (2-methylpropanoyl)transferase] S-(2-methylbutanoyl)dihydrolipoyllysine  (intracellular)
   Genes: DBT
   KEGG R03174

16. 2-methylpropanoyl-CoA:enzyme N6-(dihydrolipoyl)lysine S-(2-methylpropanoyl)transferase, EC 2.3.1.168
   dihydrolipoylprotein + isobutyryl-CoA ⇌ CoA + [Dihydrolipoyllysine-residue (2-methylpropanoyl)transferase] S-(2-methylpropanoyl)dihydrolipoyllysine  (intracellular)
   Genes: DBT
   KEGG R02662

17. R07600, EC 1.2.4.4
   H(+) + [Dihydrolipoyllysine-residue (2-methylpropanoyl)transferase] S-(2-methylpropanoyl)dihydrolipoyllysine + Thiamine diphosphate ⇌ 2-Methyl-1-hydroxypropyl-TPP + Enzyme N6-(lipoyl)lysine  (intracellular)
   Genes: BCKDHB or BCKDHA
   KEGG R07600

18. R07599, EC 1.2.4.4
   2 H(+) + 3-methyl-2-oxobutanoate + Thiamine diphosphate ⇌ CO(2) + 2-Methyl-1-hydroxypropyl-TPP  (intracellular)
   Genes: BCKDHB or BCKDHA
   KEGG R07599

19. R07601, EC 1.2.4.4
   2 H(+) + 4-methyl-2-oxopentanoate + Thiamine diphosphate ⇌ CO(2) + 3-Methyl-1-hydroxybutyl-TPP  (intracellular)
   Genes: BCKDHB or BCKDHA
   KEGG R07601

20. R07602, EC 1.2.4.4
   H(+) + [Dihydrolipoyllysine-residue (2-methylpropanoyl)transferase] S-(3-methylbutanoyl)dihydrolipoyllysine + Thiamine diphosphate ⇌ 3-Methyl-1-hydroxybutyl-TPP + Enzyme N6-(lipoyl)lysine  (intracellular)
   Genes: BCKDHB or BCKDHA
   KEGG R07602

21. 3-methylbutanoyl-CoA:enzyme N6-(dihydrolipoyl)lysine S-(3-methylbutanoyl)transferase, EC 2.3.1.168
   dihydrolipoylprotein + isovaleryl-CoA ⇌ CoA + [Dihydrolipoyllysine-residue (2-methylpropanoyl)transferase] S-(3-methylbutanoyl)dihydrolipoyllysine  (intracellular)
   Genes: DBT
   KEGG R04097

22. 3-Hydroxy-2-methylpropanoate:NAD+ oxidoreductase, EC 1.1.1.31, 1.1.1.35
   3-hydroxy-2-isobutyrate + NAD(+) ⇌ H(+) + NADH(2-) + (S)-methylmalonate semialdehyde  (intracellular)
   Genes: HADH or EHHADH or HIBADH
   KEGG R05066

23. (S)-Methylmalonate semialdehyde:oxygen oxidoreductase, EC 1.2.3.1
   H2O + dioxygen + (S)-methylmalonate semialdehyde ⇌ H(+) + methylmalonate(2-) + hydrogen peroxide  (intracellular)
   Genes: AOX4 or AOX2 or AOX1
   KEGG R03871

24. (S)-Methylmalonate semialdehyde:NAD+ oxidoreductase, EC 1.2.1.3
   H2O + NAD(+) + (S)-methylmalonate semialdehyde ⇌ 2 H(+) + NADH(2-) + methylmalonate(2-)  (intracellular)
   Genes: ALDH1B1 or ALDH7A1 or ALDH9A1 or ALDH2 or ALDH3A2
   KEGG R03869

25. (2S,3S)-3-hydroxy-2-methylbutanoyl-CoA:NAD+ oxidoreductase, EC 1.1.1.178, 1.1.1.35
   H(+) + NADH(2-) + 2-methylacetoacetyl-CoA(4-) ⇌ (2S,3S)-3-hydroxy-2-methylbutanoyl-CoA(4-) + NAD(+)  (intracellular)
   Genes: HADH or EHHADH or HSD17B10
   KEGG R04203

26. (2S,3S)-3-Hydroxy-2-methylbutanoyl-CoA hydro-liase, EC 4.2.1.17
   H2O + 2-methylbut-2-enoyl-CoA ⇌ (2S,3S)-3-hydroxy-2-methylbutanoyl-CoA(4-)  (intracellular)
   Genes: ECHS1 or EHHADH or HADHA
   KEGG R04204

27. L-leucine:NAD+ oxidoreductase (deaminating), EC 1.4.1.9
   H(+) + NADH(2-) + NH4(+) + 4-methyl-2-oxopentanoate ⇌ L-leucine zwitterion + H2O + NAD(+)  (intracellular)
   Genes: BCAT1 or BCAT2
   KEGG R01088

28. L-Leucine:2-oxoglutarate aminotransferase, EC 2.6.1.42, 2.6.1.6, 2.6.1.67
   4-methyl-2-oxopentanoate + L-glutamate ⇌ L-leucine zwitterion + 2-oxoglutarate  (intracellular)
   Genes: BCAT1 or BCAT2
   KEGG R01090

29. L-Valine:2-oxoglutarate aminotransferase, EC 2.6.1.42, 2.6.1.6
   3-methyl-2-oxobutanoate + L-glutamate ⇌ L-valine zwitterion + 2-oxoglutarate  (intracellular)
   Genes: BCAT1 or BCAT2
   KEGG R01214

30. L-Isoleucine:2-oxoglutarate aminotransferase, EC 2.6.1.42, 2.6.1.67
   2-oxoglutarate + L-isoleucine zwitterion ⇌ (S)-3-methyl-2-oxovalerate + L-glutamate  (intracellular)
   Genes: BCAT1 or BCAT2 or IL4I1 or LOC100476680
   KEGG R02199

31. L-Isoleucine:oxygen oxidoreductase (deaminating), EC 1.4.3.2
   H2O + L-isoleucine zwitterion + dioxygen ⇌ NH4(+) + hydrogen peroxide + (S)-3-methyl-2-oxovalerate  (intracellular)
   Genes: IL4I1 or LOC100476680 or BCAT1 or BCAT2
   KEGG R02197

32. L-Valine:NAD+ oxidoreductase(deaminating), EC 1.4.1.23, 1.4.1.9
   H(+) + NADH(2-) + NH4(+) + 3-methyl-2-oxobutanoate ⇌ L-valine zwitterion + H2O + NAD(+)  (intracellular)
   Genes: BCAT1 or BCAT2
   KEGG R01434

33. L-3-amino-isobutanoate:2-oxoglutarate aminotransferase, EC 2.6.1.22
   2-oxoglutarate + (S)-3-aminoisobutyric acid zwitterion ⇌ L-glutamate + (S)-methylmalonate semialdehyde  (intracellular)
   Genes: ABAT
   KEGG R04188

34. 2-methylpropanoyl-CoA:(acceptor) 2,3-oxidoreductase, EC 1.3.8.1, 1.3.8.7, 1.3.99.-, 1.3.99.12
   AH2 + methacrylyl-CoA ⇌ isobutyryl-CoA + an oxidized electron acceptor  (intracellular)
   Genes: ACADSB or ACADM or ACADS or ACAD8
   KEGG R02661

35. (S)-2-methylbutanoyl-CoA:acceptor 2,3-oxidoreductase, EC 1.3.8.1, 1.3.8.7, 1.3.99.12, 1.3.99.2, 1.3.99.3
   AH2 + 2-methylbut-2-enoyl-CoA ⇌ 2-methylbutanoyl-CoA + an oxidized electron acceptor  (intracellular)
   Genes: ACADSB or ACADM or ACADS
   KEGG R03172

36. (R)-Methylmalonyl-CoA CoA-carbonylmutase, EC 5.4.99.2
   succinyl-CoA(5-) ⇌ (R)-methylmalonyl-CoA(5-)  (intracellular)
   Genes: MMUT
   KEGG R00833

37. Methylmalonyl-CoA epimerase, EC 5.1.99.1
   (R)-methylmalonyl-CoA(5-) ⇌ (S)-methylmalonyl-CoA(5-)  (intracellular)
   Genes: MCEE
   KEGG R02765

38. (S)-3-Hydroxyisobutyryl-CoA hydro-lyase, EC 4.2.1.17
   H2O + methacrylyl-CoA ⇌ (S)-3-hydroxyisobutyryl-CoA  (intracellular)
   Genes: ECHS1 or EHHADH or HADHA
   KEGG R04224

39. (S)-3-Hydroxyisobutyryl-CoA hydrolase, EC 3.1.2.4
   H2O + (S)-3-hydroxyisobutyryl-CoA ⇌ H(+) + CoA + 3-hydroxy-2-isobutyrate  (intracellular)
   Genes: HIBCH
   KEGG R05064